AGORA 1.03 Acidaminococcus intestini RyC-MR95: Nucleotide interconversion
Organism: Acidaminococcus intestini RyC-MR95
48 reactions and 16 genes.

reaction | equation | compartment | EC | gene rule | PMID
ADK1: Adenylate Kinase | AMP + ATP <-> 2 ADP | cytosol | 2.7.4.3 | 568816.8.peg.2285 | -
ADK2: adenylate kinase (Inorganic triphosphate) | AMP + triphosphate(5-) <-> ADP + Diphosphate | cytosol | 2.7.4.3 | 568816.8.peg.2285 | -
ADK3: Adentylate Kinase (GTP) | AMP + GTP <-> ADP + GDP | cytosol | 2.7.4.10, 2.7.4.4 | 568816.8.peg.2285 | -
ADNCYC: Adenylate Cyclase | ATP -> 3,5-cyclic AMP(1-) + Diphosphate | cytosol | 4.6.1.1 | 568816.8.peg.2326 | -
ADPRDP: ADPribose Diphosphatase | ADPribose + H2O -> AMP + 2 H+ + alpha-D-Ribose 5-phosphate | cytosol | 3.6.1.13 | 568816.8.peg.1091 | -
ADSS: Adenylosuccinate Synthase | L-aspartate(1-) + GTP + IMP -> N6-(1,2-Dicarboxyethyl)-AMP + GDP + 2 H+ + phosphate | cytosol | 6.3.4.4 | 568816.8.peg.2378 | -
BPNT: 3, 5-Bisphosphate Nucleotidase | H2O + adenosine 3,5-bismonophosphate(4-) -> AMP + phosphate | cytosol | 3.1.3.7, 3.1.3.97 | - | -
CYTDK1: ATPcytidine 5-Phosphotransferase | ATP + Cytidine -> ADP + CMP + H+ | cytosol | 2.7.1.213, 2.7.1.48 | 568816.8.peg.411 | -
CYTDK2: cytidine kinase (GTP) | Cytidine + GTP -> CMP + GDP + H+ | cytosol | 2.7.1.213, 2.7.1.48 | 568816.8.peg.411 | -
CYTK1: Cytidylate Kinase (CMP) | ATP + CMP <-> ADP + CDP | cytosol | 2.7.4.14, 2.7.4.25 | 568816.8.peg.1149 | -
ADK5: adenylate kinase (CTP) | AMP + CTP <-> ADP + CDP | cytosol | - | 568816.8.peg.2285 | -
NDPK3: Nucleoside-Diphosphate Kinase (ATP:CDP) | ATP + CDP <-> ADP + CTP | cytosol | 2.7.4.6 | - | -
RNTR3: ribonucleoside-triphosphate reductase (CTP) | CTP + Reduced thioredoxin -> dCTP + H2O + Oxidized thioredoxin | cytosol | 1.17.4.2 | 568816.8.peg.321 | -
ADK8: adenylate kinase (dCTP) | AMP + dCTP <-> ADP + dCDP | cytosol | - | 568816.8.peg.2285 | -
CYTK2: Cytidylate Kinase (dCMP) | ATP + dCMP <-> ADP + dCDP | cytosol | 2.7.4.13, 2.7.4.14, 2.7.4.25 | 568816.8.peg.1149 | -
NDPK7: Nucleoside-Diphosphate Kinase (ATP:dCDP) | ATP + dCDP <-> ADP + dCTP | cytosol | 2.7.4.6 | - | -
RNDR3: Ribonucleoside-Diphosphate Reductase (CDP) | CDP + Reduced thioredoxin -> dCDP + H2O + Oxidized thioredoxin | cytosol | 1.17.4.1 | 568816.8.peg.2035 or 568816.8.peg.2036 | -
DGK1: Deoxyguanylate Kinase (dGMP:ATP) | ATP + dGMP <-> ADP + dGDP | cytosol | 2.7.4.12, 2.7.4.13, 2.7.4.8 | 568816.8.peg.1489 | -
ADK9: adenylate kinase (dGTP) | AMP + dGTP <-> ADP + dGDP | cytosol | - | 568816.8.peg.2285 | -
NDPK5: Nucleoside-Diphosphate Kinase (ATP:dGDP) | ATP + dGDP <-> ADP + dGTP | cytosol | 2.7.4.6 | - | -
IMPD: IMP Dehydrogenase | H2O + IMP + NAD+ -> H+ + NADH + Xanthosine 5-phosphate | cytosol | 1.1.1.205 | 568816.8.peg.1055 | -
GMPS2: GMP Synthase | ATP + L-glutamine + H2O + Xanthosine 5-phosphate -> AMP + L-glutamate(1-) + GMP + 2 H+ + Diphosphate | cytosol | 6.3.5.2 | 568816.8.peg.1434 or 568816.8.peg.1708 | -
GK1: Guanylate Kinase (GMP:ATP) | ATP + GMP <-> ADP + GDP | cytosol | 2.7.4.8 | 568816.8.peg.1489 | -
GK2: guanylate kinase (GMPdATP) | dATP + GMP <-> dADP + GDP | cytosol | 2.7.4.8 | 568816.8.peg.1489 | -
ADK7: adenylate kinase (dATP) | AMP + dATP <-> ADP + dADP | cytosol | - | 568816.8.peg.2285 | -
NDPK8: Nucleoside-Diphosphate Kinase (ATP:dADP) | ATP + dADP <-> ADP + dATP | cytosol | 2.7.4.6 | - | -
r0345: ATP:AMP Phosphotransferase Ec:2.7.4.11 | ATP + dAMP(2-) <-> ADP + dADP | cytosol | - | 568816.8.peg.2285 | -
NDPK1: Nucleoside-Diphosphate Kinase (ATP:GDP) | ATP + GDP <-> ADP + GTP | cytosol | 2.7.4.6 | - | -
NDPK2: Nucleoside-Diphosphate Kinase (ATP:UDP) | ATP + UDP <-> ADP + UTP | cytosol | 2.7.4.6 | - | -
CTPS1: CTP Synthase (NH3) | ATP + Ammonium + UTP -> ADP + CTP + 2 H+ + phosphate | cytosol | 6.3.4.2 | 568816.8.peg.767 | -
CYTDK4: UTPcytidine 5-phosphotransferase | Cytidine + UTP -> CMP + H+ + UDP | cytosol | - | 568816.8.peg.411 | -
RNTR4: ribonucleoside-triphosphate reductase (UTP) | Reduced thioredoxin + UTP -> dUTP + H2O + Oxidized thioredoxin | cytosol | 1.17.4.2 | 568816.8.peg.321 | -
ADK11: adenylate kinase (dUTP) | AMP + dUTP <-> ADP + dUDP | cytosol | - | 568816.8.peg.2285 | -
NDPK6: Nucleoside-Diphosphate Kinase (ATP:dUDP) | ATP + dUDP <-> ADP + dUTP | cytosol | 2.7.4.6 | - | -
URIDK3: ATP:dUMP Phosphotransferase | ATP + dUMP <-> ADP + dUDP | cytosol | - | 568816.8.peg.1593 | -
UTPATPT: Uridine triphosphate:AMP phosphotransferase | AMP + UTP <-> ADP + UDP | cytosol | - | 568816.8.peg.2285 | -
RNDR1: Ribonucleoside-Diphosphate Reductase (ADP) | ADP + Reduced thioredoxin -> dADP + H2O + Oxidized thioredoxin | cytosol | 1.17.4.1 | 568816.8.peg.2035 or 568816.8.peg.2036 | -
RNDR2: Ribonucleoside-Diphosphate Reductase (GDP) | GDP + Reduced thioredoxin -> dGDP + H2O + Oxidized thioredoxin | cytosol | 1.17.4.1 | 568816.8.peg.2035 or 568816.8.peg.2036 | -
RNDR4: Ribonucleoside-Diphosphate Reductase (UDP) | Reduced thioredoxin + UDP -> dUDP + H2O + Oxidized thioredoxin | cytosol | 1.17.4.1 | 568816.8.peg.2035 or 568816.8.peg.2036 | -
RNTR1: ribonucleoside-triphosphate reductase (ATP) | ATP + Reduced thioredoxin -> dATP + H2O + Oxidized thioredoxin | cytosol | 1.17.4.2 | 568816.8.peg.321 | -
RNTR2: ribonucleoside-triphosphate reductase (GTP) | GTP + Reduced thioredoxin -> dGTP + H2O + Oxidized thioredoxin | cytosol | 1.17.4.2 | 568816.8.peg.321 | -
TMDS: Thymidylate Synthase | dUMP + 5,10-Methylenetetrahydrofolate -> 7,8-Dihydrofolate + dTMP | cytosol | 2.1.1.45 | - | -
DTMPK: DTMP Kinase | ATP + dTMP -> ADP + dTDP | cytosol | 2.7.4.12, 2.7.4.13, 2.7.4.9 | 568816.8.peg.1011 | -
ADK10: adenylate kinase (dTTP) | AMP + dTTP <-> ADP + dTDP | cytosol | - | 568816.8.peg.2285 | -
NDPK4: Nucleoside-Diphosphate Kinase (ATP:dTDP) | ATP + dTDP <-> ADP + dTTP | cytosol | 2.7.4.6 | - | -
UMPK: UMP Kinase | ATP + UMP <-> ADP + UDP | cytosol | 2.7.4.14, 2.7.4.22, 2.7.4.4 | 568816.8.peg.1593 | -
CYTDK3: ITPcytidine 5-phosphotransferase | Cytidine + ITP(3-) -> CMP + H+ + IDP(3-) | cytosol | - | 568816.8.peg.1149 | -
NDPK9: Nucleoside-Diphosphate Kinase (ATP:IDP) | ATP + IDP(3-) <-> ADP + ITP(3-) | cytosol | 2.7.4.6 | - | -